S40_minglc_871_04-11-2021 (andreas-wagner-uzh/community-assembly-2022): Sulfur metabolism
Organism: an organism or community that the file does not name
3 reactions.
The model file names no subsystems; reactions are grouped by the subsystem or pathway that their identifiers have in BiGG, VMH, KEGG or MetaCyc, so a group may be only a fragment of its pathway.

1. L-Homocysteine hydrogen-sulfide-lyase (deaminating) (R01283)
   H2O + Homocysteine ⇌ NH3 + 2-Oxobutyrate + H2S  (cytosol)

2. sulfur:oxygen oxidoreductase (hydrogen-sulfide- and sulfite-forming) (R07365)
   4 H2O + O2 + 4 S ⇌ 2 H+ + 2 H2S + 2 Sulfite  (cytosol)

3. Sulfite:oxygen oxidoreductase (R00533)
   H2O2 + Sulfate → H2O + O2 + Sulfite  (cytosol)